# Metabolic pathways - Streptomyces spinosirectus (part 10 of 10)
KEGG pathway sspn01100
Organism: Streptomyces spinosirectus (Prokaryotes > Bacteria > Actinomycetota > Streptomyces)
Derived from the reference map by orthology, which does not show that the pathway is active here.

[Other genes on the map]
LXH13_20255: D-alanyl-D-alanine carboxypeptidase [K07258; EC 3.4.16.4]
LXH13_23440: D-alanyl-D-alanine carboxypeptidase [K07258; EC 3.4.16.4]
dacB (LXH13_18950): D-alanyl-D-alanine carboxypeptidase/D-alanyl-D-alanine-endopeptidase [K07259; EC 3.4.16.4, 3.4.21.-]
LXH13_24795: glycosyltransferase family 39 protein [K14340; EC 2.4.1.-]
LXH13_32060: glycosyltransferase family 39 protein [K14340; EC 2.4.1.-]
LXH13_37930: aminomethyl transferase family protein [K15066; EC 2.1.1.341]
LXH13_16960: DoxX family protein [K16937; EC 1.8.5.2]
LXH13_23220: DoxX family protein [K16937; EC 1.8.5.2]
LXH13_11305: cytochrome c oxidase subunit 4 [K27109; EC 7.1.1.9]

[Modules complete in this genome]
Valine/isoleucine biosynthesis, pyruvate => valine / 2-oxobutanoate => isoleucine (M00019)
Serine biosynthesis, glycerate-3P => serine (M00020)
GABA (gamma-Aminobutyrate) shunt (M00027)
C10-C20 isoprenoid biosynthesis, bacteria (M00364)
C10-C20 isoprenoid biosynthesis, archaea (M00365)
Histidine biosynthesis, PRPP => histidine (M00026)
Ornithine biosynthesis, glutamate => ornithine (M00028)
De novo purine biosynthesis, PRPP + glutamine => IMP (M00048)
Adenine ribonucleotide biosynthesis, IMP => ADP,ATP (M00049)
Guanine ribonucleotide biosynthesis, IMP => GDP,GTP (M00050)
Pyrimidine ribonucleotide biosynthesis, UMP => UDP/UTP,CDP/CTP (M00052)
Polyamine biosynthesis, arginine => ornithine => putrescine (M00134)
Ectoine biosynthesis, aspartate => ectoine (M00033)
Deoxyribonucleotide biosynthesis, ADP/GDP/CDP/UDP => dATP/dGTP/dCTP/dUTP (M00053)
beta-Oxidation, acyl-CoA synthesis (M00086)
GABA biosynthesis, eukaryotes, putrescine => GABA (M00135)
Cysteine biosynthesis, homocysteine + serine => cysteine (M00338)
NADH:quinone oxidoreductase, prokaryotes (M00144)
Succinate dehydrogenase, prokaryotes (M00149)
Citrate cycle, first carbon oxidation, oxaloacetate => 2-oxoglutarate (M00010)
Citrate cycle, second carbon oxidation, 2-oxoglutarate => oxaloacetate (M00011)
Glycolysis, core module involving three-carbon compounds (M00002)
Gluconeogenesis, oxaloacetate => fructose-6P (M00003)
Pentose phosphate pathway (Pentose phosphate cycle) (M00004)
PRPP biosynthesis, ribose-5P => PRPP (M00005)
Pentose phosphate pathway, oxidative phase, glucose-6P => ribulose-5P (M00006)
Glycolysis (Embden-Meyerhof pathway), glucose => pyruvate (M00001)
NAD biosynthesis, aspartate => quinolinate => NAD (M00115)
Pantothenate biosynthesis, valine/L-aspartate => pantothenate (M00119)
Pentose phosphate pathway, non-oxidative phase, fructose-6P => ribose-5P (M00007)
Citrate cycle (TCA cycle, Krebs cycle) (M00009)
Proline biosynthesis, glutamate => proline (M00015)
Lysine biosynthesis, succinyl-DAP pathway, aspartate => lysine (M00016)
Threonine biosynthesis, aspartate => homoserine => threonine (M00018)
Coenzyme A biosynthesis, pantothenate => CoA (M00120)
Heme biosynthesis, plants and bacteria, glutamate => heme (M00121)
Cobalamin biosynthesis, cobyrinate a,c-diamide => cobalamin (M00122)
Biotin biosynthesis, pimeloyl-ACP/CoA => biotin (M00123)
C5 isoprenoid biosynthesis, non-mevalonate pathway (M00096)
Propanoyl-CoA metabolism, propanoyl-CoA => succinyl-CoA (M00741)
Assimilatory sulfate reduction, sulfate => H2S (M00176)
Type II polyketide backbone biosynthesis, acyl-CoA + malonyl-CoA => polyketide (M00778)
Purine degradation, xanthine => urea (M00546)
Cytochrome bc1 complex respiratory unit (M00151)
Cytochrome c oxidase, prokaryotes (M00155)
UDP-Glc biosynthesis, Glc => UDP-Glc (M00549)
Betaine biosynthesis, choline => betaine (M00555)
Glycine cleavage system (M00621)
Galactose degradation, Leloir pathway, galactose => alpha-D-glucose-1P (M00632)
UDP-Gal biosynthesis, Gal => UDP-Gal (M00554)
Isoleucine biosynthesis, threonine => 2-oxobutanoate => isoleucine (M00570)
F-type ATPase, prokaryotes and chloroplasts (M00157)
Phosphate acetyltransferase-acetate kinase pathway, acetyl-CoA => acetate (M00579)
Leucine biosynthesis, 2-oxoisovalerate => 2-oxoisocaproate (M00432)
CAM (Crassulacean acid metabolism), dark (M00168)
Pyruvate oxidation, pyruvate => acetyl-CoA (M00307)
beta-Oxidation (M00087)
Phosphatidylethanolamine (PE) biosynthesis, PA => PS => PE (M00093)
Arginine biosynthesis, ornithine => arginine (M00844)
Siroheme biosynthesis, glutamyl-tRNA => siroheme (M00846)
dTDP-L-Rha biosynthesis, Glc-1P => dTDP-L-Rha (M00793)
Lipoic acid biosynthesis, plants and bacteria, octanoyl-ACP => dihydrolipoyl-E2/H (M00881)
Pyrimidine deoxyribonucleotide biosynthesis, UDP => dTTP (M00938)
Proline degradation, proline => glutamate (M00970)
Proline metabolism (M00972)
Heme biosynthesis, bacteria, glutamyl-tRNA => coproporphyrin III => heme (M00926)
UDP-GlcNAc biosynthesis, prokaryotes, Fru-6P => UDP-GlcNAc (M00909)
Adenine ribonucleotide degradation, AMP => Urate (M00958)
Pyridoxal phosphate biosynthesis, R5P + glyceraldehyde-3P + glutamine => pyridoxal-P (M00916)
Menaquinone biosynthesis, futalosine pathway (M00930)
UDP-MurNAc biosynthesis, Fru-6P => UDP-MurNAc (M00995)
Ornithine-ammonia cycle (M00978)
GDP-Man biosynthesis, Fru-6P => GDP-Man (M01000)

[Related pathways]
Glycolysis / Gluconeogenesis; Citrate cycle (TCA cycle); Pentose phosphate pathway; Pentose and glucuronate interconversions; Fructose and mannose metabolism; Galactose metabolism; Ascorbate and aldarate metabolism; Fatty acid biosynthesis; Fatty acid degradation; Ubiquinone and other terpenoid-quinone biosynthesis; Oxidative phosphorylation; Arginine biosynthesis; Purine metabolism; Pyrimidine metabolism; Alanine, aspartate and glutamate metabolism; Tetracycline biosynthesis; Glycine, serine and threonine metabolism; Monobactam biosynthesis; Cysteine and methionine metabolism; Valine, leucine and isoleucine degradation; Valine, leucine and isoleucine biosynthesis; Lysine biosynthesis; Lysine degradation; Penicillin and cephalosporin biosynthesis; Arginine and proline metabolism; Carbapenem biosynthesis; Histidine metabolism; Tyrosine metabolism; Phenylalanine metabolism; Chlorocyclohexane and chlorobenzene degradation; Benzoate degradation; Fluorobenzoate degradation; Tryptophan metabolism; Phenylalanine, tyrosine and tryptophan biosynthesis; Novobiocin biosynthesis; Phenazine biosynthesis; beta-Alanine metabolism; Taurine and hypotaurine metabolism; Phosphonate and phosphinate metabolism; Selenocompound metabolism; Cyanoamino acid metabolism; D-Amino acid metabolism; Glutathione metabolism; Starch and sucrose metabolism; Other glycan degradation; Other types of O-glycan biosynthesis; Mannose type O-glycan biosynthesis; Amino sugar and nucleotide sugar metabolism; Streptomycin biosynthesis; Polyketide sugar unit biosynthesis; Acarbose and validamycin biosynthesis; O-Antigen nucleotide sugar biosynthesis; O-Antigen repeat unit biosynthesis; Exopolysaccharide biosynthesis; Peptidoglycan biosynthesis; Teichoic acid biosynthesis; Glycerolipid metabolism; Inositol phosphate metabolism; Glycerophospholipid metabolism; Ether lipid metabolism; Arachidonic acid metabolism; alpha-Linolenic acid metabolism; Sphingolipid metabolism; Pyruvate metabolism; Xylene degradation; Toluene degradation; Polycyclic aromatic hydrocarbon degradation; Chloroalkane and chloroalkene degradation; Naphthalene degradation; Aminobenzoate degradation; Glyoxylate and dicarboxylate metabolism; Propanoate metabolism; Styrene degradation; Butanoate metabolism; C5-Branched dibasic acid metabolism; One carbon pool by folate; Methane metabolism; Carbon fixation by Calvin cycle; Other carbon fixation pathways; Thiamine metabolism; Riboflavin metabolism; Vitamin B6 metabolism; Nicotinate and nicotinamide metabolism; Pantothenate and CoA biosynthesis; Biotin metabolism; Lipoic acid metabolism; Folate biosynthesis; Porphyrin metabolism; Terpenoid backbone biosynthesis; Carotenoid biosynthesis; Pinene, camphor and geraniol degradation; Sesquiterpenoid and triterpenoid biosynthesis; Nitrogen metabolism; Sulfur metabolism; Caprolactam degradation; Degradation of flavonoids; Steroid degradation; Biosynthesis of various antibiotics; Biosynthesis of various plant secondary metabolites; Biosynthesis of unsaturated fatty acids; Biosynthesis of vancomycin group antibiotics; Biosynthesis of type II polyketide backbone; Biosynthesis of type II polyketide products; Biosynthesis of enediyne antibiotics
